One subsystem of 1359155.3 (emmamglass/PATHGENN), a genome-scale metabolic model of Anaplasma phagocytophilum str. ApWI1: 3 reactions and 3 genes.
The model file names no subsystems; reactions are grouped by the subsystem or pathway that their identifiers have in BiGG, VMH, KEGG or MetaCyc, so a group may be only a fragment of its pathway.
Identifiers like dex:HWD60_13890 are KEGG genes, often of other species, which seem to stand in for this genome's matching genes.

1. Probable Enoyl-Coa Hydratase/Isomerase, EC 4.2.1.-, 4.2.1.17, 4.2.1.55
   Crotonyl-CoA + H2O ⇌ (S)-3-Hydroxybutyryl-CoA  (cytosol)
   Genes: dex:HWD60_13890

2. Long-Chain-3-Hydroxyacyl-Coa Dehydrogenase, EC 1.1.1.211, 1.1.1.35
   NAD + (S)-3-Hydroxybutyryl-CoA ⇌ Acetoacetyl-CoA + NADH + H+  (cytosol)
   Genes: amw:U370_02815

3. primary_alcohol:NAD+ oxidoreductase, EC 1.1.1.1, 1.1.1.71
   1-Alcohol + NAD ⇌ RCHO + NADH + H+  (cytosol)
   Genes: soh:D1869_14695

Subsystem: Fatty Acid Degradation